Cardiolipin Biosynthesis CL(22:5(7Z,10Z,13Z,16Z,19Z)/18:2(9Z,12Z)/20:4(5Z,8Z,11Z,14Z)/16:0) (SMP0325557)

Organism: Mus musculus
Category: Metabolite Pathway / Metabolic

Summary
Cardiolipin (CL) is an important component of the inner mitochondrial membrane where it constitutes about 20% of the total lipid composition. It is essential for the optimal function of numerous enzymes that are involved in mitochondrial energy metabolism (Wikipedia). Cardiolipin biosynthesis occurs mainly in the mitochondria, but there also exists an alternative synthesis route for CDP-diacylglycerol that takes place in the endoplasmic reticulum. This second route may supplement this pathway. All membrane-localized enzymes are coloured dark green in the image. First, dihydroxyacetone phosphate (or glycerone phosphate) from glycolysis is used by the cytosolic enzyme glycerol-3-phosphate dehydrogenase [NAD(+)] to synthesize sn-glycerol 3-phosphate. Second, the mitochondrial outer membrane enzyme glycerol-3-phosphate acyltransferase esterifies an acyl-group to the sn-1 position of sn-glycerol 3-phosphate to form 1-acyl-sn-glycerol 3-phosphate (lysophosphatidic acid or LPA). Third, the enzyme 1-acyl-sn-glycerol-3-phosphate acyltransferase converts LPA into phosphatidic acid (PA or 1,2-diacyl-sn-glycerol 3-phosphate) by esterifying an acyl-group to the sn-2 position of the glycerol backbone. PA is then transferred to the inner mitochondrial membrane to continue cardiolipin synthesis. Fourth, magnesium-dependent phosphatidate cytidylyltransferase catalyzes the conversion of PA into CDP-diacylglycerol. Fifth, CDP-diacylglycerol--glycerol-3-phosphate 3-phosphatidyltransferase synthesizes phosphatidylglycerophosphate (PGP). Sixth, phosphatidylglycerophosphatase and protein-tyrosine phosphatase dephosphorylates PGP to form phosphatidylglycerol (PG). Last, cardiolipin synthase catalyzes the synthesis of cardiolipin by transferring a phosphatidyl group from a second CDP-diacylglycerol to PG. It requires a divalent metal cation cofactor.

References
PMID 3027100, PMID 3755721, PMID 3015943, PMID 1721057, PMID 16682971, PMID 16141072